Biosynthesis of secondary metabolites - Polaribacter sp. Q13 (part 1 of 2)
KEGG pathway polq01110
Organism: Polaribacter sp. Q13 (Prokaryotes > Bacteria > Bacteroidota > Polaribacter)
Derived from the reference map by orthology, which does not show that the pathway is active here.
Class: Pathway map

## Valine/isoleucine biosynthesis, pyruvate => valine / 2-oxobutanoate => isoleucine (module M00019, complete in this genome)
1. Pyruvate <=> (S)-2-Acetolactate. (S)-2-Acetolactate + CO2 <=> 2 Pyruvate (R00226, EC 2.2.1.6). Catalysed by acetolactate synthase I/II/III large subunit: JOP69_03140, ilvB (JOP69_10355); acetolactate synthase I/III small subunit: ilvN (JOP69_10350).
2. (S)-2-Acetolactate <=> 3-Hydroxy-3-methyl-2-oxobutanoic acid (R05071, EC 1.1.1.86). Catalysed by ketol-acid reductoisomerase: ilvC (JOP69_10345).
3. 3-Hydroxy-3-methyl-2-oxobutanoic acid <=> (R)-2,3-Dihydroxy-3-methylbutanoate. (R)-2,3-Dihydroxy-3-methylbutanoate + NADP+ <=> 3-Hydroxy-3-methyl-2-oxobutanoic acid + NADPH + H+ (R04440, EC 1.1.1.86). Catalysed by ketol-acid reductoisomerase: ilvC.
Alternative to steps 2-3: (S)-2-Acetolactate => (R)-2,3-Dihydroxy-3-methylbutanoate. (R)-2,3-Dihydroxy-3-methylbutanoate + NADP+ <=> (S)-2-Acetolactate + NADPH + H+ (R04439, EC 1.1.1.86). Catalysed by ketol-acid reductoisomerase: ilvC.
4. (R)-2,3-Dihydroxy-3-methylbutanoate <=> 3-Methyl-2-oxobutanoic acid. (R)-2,3-Dihydroxy-3-methylbutanoate <=> 3-Methyl-2-oxobutanoic acid + H2O (R04441, EC 4.2.1.9). Catalysed by dihydroxy-acid dehydratase: ilvD (JOP69_10360).
5. 3-Methyl-2-oxobutanoic acid <=> L-Valine. L-Valine + 2-Oxoglutarate <=> 3-Methyl-2-oxobutanoic acid + L-Glutamate (R01214, EC 2.6.1.42). Catalysed by branched-chain amino acid aminotransferase: JOP69_06030, JOP69_10090.
6. New starting compound: 2-Oxobutanoate <=> (S)-2-Aceto-2-hydroxybutanoate. Pyruvate + 2-Oxobutanoate <=> (S)-2-Aceto-2-hydroxybutanoate + CO2 (R08648, EC 2.2.1.6). Catalysed by acetolactate synthase I/II/III large subunit: JOP69_03140, ilvB; acetolactate synthase I/III small subunit: ilvN.
7. (S)-2-Aceto-2-hydroxybutanoate <=> (R)-3-Hydroxy-3-methyl-2-oxopentanoate (R05069, EC 1.1.1.86). Catalysed by ketol-acid reductoisomerase: ilvC.
8. (R)-3-Hydroxy-3-methyl-2-oxopentanoate <=> (R)-2,3-Dihydroxy-3-methylpentanoate. (R)-2,3-Dihydroxy-3-methylpentanoate + NADP+ <=> (R)-3-Hydroxy-3-methyl-2-oxopentanoate + NADPH + H+ (R05068, EC 1.1.1.86). Catalysed by ketol-acid reductoisomerase: ilvC.
9. (R)-2,3-Dihydroxy-3-methylpentanoate <=> (S)-3-Methyl-2-oxopentanoic acid. (R)-2,3-Dihydroxy-3-methylpentanoate <=> (S)-3-Methyl-2-oxopentanoic acid + H2O (R05070, EC 4.2.1.9). Catalysed by dihydroxy-acid dehydratase: ilvD.
10. (S)-3-Methyl-2-oxopentanoic acid <=> L-Isoleucine. L-Isoleucine + 2-Oxoglutarate <=> (S)-3-Methyl-2-oxopentanoic acid + L-Glutamate (R02199, EC 2.6.1.42). Catalysed by branched-chain amino acid aminotransferase: JOP69_06030, JOP69_10090.

## Histidine biosynthesis, PRPP => histidine (module M00026, complete in this genome)
1. 5-Phospho-alpha-D-ribose 1-diphosphate <=> 1-(5-Phospho-D-ribosyl)-ATP. 1-(5-Phospho-D-ribosyl)-ATP + Diphosphate <=> ATP + 5-Phospho-alpha-D-ribose 1-diphosphate (R01071, EC 2.4.2.17). Catalysed by ATP phosphoribosyltransferase: JOP69_04455.
2. 1-(5-Phospho-D-ribosyl)-ATP <=> Phosphoribosyl-AMP. 1-(5-Phospho-D-ribosyl)-ATP + H2O <=> Phosphoribosyl-AMP + Diphosphate (R04035, EC 3.6.1.31). Catalysed by phosphoribosyl-AMP cyclohydrolase / phosphoribosyl-ATP pyrophosphohydrolase: JOP69_04415.
3. Phosphoribosyl-AMP <=> 5-(5-Phospho-D-ribosylaminoformimino)-1-(5-phosphoribosyl)-imidazole-4-carboxamide. Phosphoribosyl-AMP + H2O <=> 5-(5-Phospho-D-ribosylaminoformimino)-1-(5-phosphoribosyl)-imidazole-4-carboxamide (R04037, EC 3.5.4.19). Catalysed by phosphoribosyl-AMP cyclohydrolase / phosphoribosyl-ATP pyrophosphohydrolase: JOP69_04415.
4. 5-(5-Phospho-D-ribosylaminoformimino)-1-(5-phosphoribosyl)-imidazole-4-carboxamide <=> N-(5'-Phospho-D-1'-ribulosylformimino)-5-amino-1-(5''-phospho-D-ribosyl)-4-imidazolecarboxamide (R04640, EC 5.3.1.16). Catalysed by phosphoribosylformimino-5-aminoimidazole carboxamide ribotide isomerase: hisA (JOP69_04425).
5. N-(5'-Phospho-D-1'-ribulosylformimino)-5-amino-1-(5''-phospho-D-ribosyl)-4-imidazolecarboxamide <=> D-erythro-1-(Imidazol-4-yl)glycerol 3-phosphate. N-(5'-Phospho-D-1'-ribulosylformimino)-5-amino-1-(5''-phospho-D-ribosyl)-4-imidazolecarboxamide + L-Glutamine <=> D-erythro-1-(Imidazol-4-yl)glycerol 3-phosphate + 1-(5'-Phosphoribosyl)-5-amino-4-imidazolecarboxamide + L-Glutamate (R04558, EC 4.3.2.10). Catalysed by imidazole glycerol-phosphate synthase subunit HisF: hisF (JOP69_04420); imidazole glycerol-phosphate synthase subunit HisH: hisH (JOP69_04435).
6. D-erythro-1-(Imidazol-4-yl)glycerol 3-phosphate <=> 3-(Imidazol-4-yl)-2-oxopropyl phosphate. D-erythro-1-(Imidazol-4-yl)glycerol 3-phosphate <=> 3-(Imidazol-4-yl)-2-oxopropyl phosphate + H2O (R03457, EC 4.2.1.19). Catalysed by imidazoleglycerol-phosphate dehydratase / histidinol-phosphatase: hisB (JOP69_04440).
7. 3-(Imidazol-4-yl)-2-oxopropyl phosphate <=> L-Histidinol phosphate. L-Histidinol phosphate + 2-Oxoglutarate <=> 3-(Imidazol-4-yl)-2-oxopropyl phosphate + L-Glutamate (R03243, EC 2.6.1.9). Catalysed by histidinol-phosphate aminotransferase: hisC (JOP69_04445).
8. L-Histidinol phosphate <=> L-Histidinol. L-Histidinol phosphate + H2O <=> L-Histidinol + Orthophosphate (R03013, EC 3.1.3.15). Catalysed by imidazoleglycerol-phosphate dehydratase / histidinol-phosphatase: hisB.
9. L-Histidinol <=> L-Histidinal. L-Histidinol + NAD+ <=> L-Histidinal + NADH + H+ (R03012, EC 1.1.1.23). Catalysed by histidinol dehydrogenase: hisD (JOP69_04450).
10. L-Histidinal <=> L-Histidine. L-Histidinal + H2O + NAD+ <=> L-Histidine + NADH + H+ (R01163, EC 1.1.1.23). Catalysed by histidinol dehydrogenase: hisD.

## Heme biosynthesis, plants and bacteria, glutamate => heme (module M00121, complete in this genome)
1. L-Glutamate <=> L-Glutamyl-tRNA(Glu). tRNA(Glu) + L-Glutamate + ATP <=> L-Glutamyl-tRNA(Glu) + Diphosphate + AMP (R05578, EC 6.1.1.17). Catalysed by glutamyl-tRNA synthetase: JOP69_12175.
2. L-Glutamyl-tRNA(Glu) <=> (S)-4-Amino-5-oxopentanoate. L-Glutamyl-tRNA(Glu) + NADPH + H+ <=> (S)-4-Amino-5-oxopentanoate + tRNA(Glu) + NADP+ (R04109, EC 1.2.1.70). Catalysed by glutamyl-tRNA reductase: hemA (JOP69_06905).
3. (S)-4-Amino-5-oxopentanoate <=> 5-Aminolevulinate. 5-Aminolevulinate <=> (S)-4-Amino-5-oxopentanoate (R02272, EC 5.4.3.8). Catalysed by glutamate-1-semialdehyde 2,1-aminomutase: hemL (JOP69_06890).
4. 5-Aminolevulinate <=> Porphobilinogen. 2 5-Aminolevulinate <=> Porphobilinogen + 2 H2O (R00036, EC 4.2.1.24). Catalysed by porphobilinogen synthase: hemB (JOP69_06895).
5. Porphobilinogen <=> Hydroxymethylbilane. 4 Porphobilinogen + H2O <=> Hydroxymethylbilane + 4 Ammonia (R00084, EC 2.5.1.61). Catalysed by hydroxymethylbilane synthase: hemC (JOP69_06900).
6. Hydroxymethylbilane <=> Uroporphyrinogen III. Hydroxymethylbilane <=> Uroporphyrinogen III + H2O (R03165, EC 4.2.1.75). Catalysed by uroporphyrinogen-III synthase: JOP69_11275.
7. Uroporphyrinogen III <=> Coproporphyrinogen III. Uroporphyrinogen III <=> Coproporphyrinogen III + 4 CO2 (R03197, EC 4.1.1.37). Catalysed by uroporphyrinogen decarboxylase: hemE (JOP69_06885).
8. Coproporphyrinogen III <=> Protoporphyrinogen IX. Coproporphyrinogen III + Oxygen <=> Protoporphyrinogen IX + 2 CO2 + 2 H2O (R03220, EC 1.3.3.3). Catalysed by coproporphyrinogen III oxidase: hemF (JOP69_06870). Alternatively: Coproporphyrinogen III + 2 S-Adenosyl-L-methionine <=> Protoporphyrinogen IX + 2 CO2 + 2 L-Methionine + 2 5'-Deoxyadenosine (R06895, EC 1.3.98.3). Catalysed by oxygen-independent coproporphyrinogen III oxidase: hemN (JOP69_15120).
9. Protoporphyrinogen IX => Protoporphyrin. Protoporphyrinogen IX + 3 Acceptor <=> Protoporphyrin + 3 Reduced acceptor (R12605, EC 1.3.99.-). Catalysed by protoporphyrinogen IX oxidase: JOP69_06930.
10. Protoporphyrin <=> Heme. Protoporphyrin + Fe2+ <=> Heme + 2 H+ (R00310, EC 4.98.1.1). Catalysed by protoporphyrin/coproporphyrin ferrochelatase: hemH (JOP69_06925).

## Lysine biosynthesis, DAP aminotransferase pathway, aspartate => lysine (module M00527, complete in this genome)
1. L-Aspartate <=> 4-Phospho-L-aspartate. ATP + L-Aspartate <=> ADP + 4-Phospho-L-aspartate (R00480, EC 2.7.2.4). Catalysed by aspartate kinase: JOP69_14260; bifunctional aspartokinase / homoserine dehydrogenase 1: thrA (JOP69_10380), thrA (JOP69_14965).
2. 4-Phospho-L-aspartate <=> L-Aspartate 4-semialdehyde. L-Aspartate 4-semialdehyde + Orthophosphate + NADP+ <=> 4-Phospho-L-aspartate + NADPH + H+ (R02291, EC 1.2.1.11). Catalysed by aspartate-semialdehyde dehydrogenase: JOP69_13015.
3. L-Aspartate 4-semialdehyde <=> (2S,4S)-4-Hydroxy-2,3,4,5-tetrahydrodipicolinate. L-Aspartate 4-semialdehyde + Pyruvate <=> (2S,4S)-4-Hydroxy-2,3,4,5-tetrahydrodipicolinate + H2O (R10147, EC 4.3.3.7). Catalysed by 4-hydroxy-tetrahydrodipicolinate synthase: JOP69_17240.
4. (2S,4S)-4-Hydroxy-2,3,4,5-tetrahydrodipicolinate <=> 2,3,4,5-Tetrahydrodipicolinate. 2,3,4,5-Tetrahydrodipicolinate + NAD+ + H2O <=> (2S,4S)-4-Hydroxy-2,3,4,5-tetrahydrodipicolinate + NADH + H+ (R04198, EC 1.17.1.8). Catalysed by 4-hydroxy-tetrahydrodipicolinate reductase: dapB (JOP69_07745). Alternatively: 2,3,4,5-Tetrahydrodipicolinate + NADP+ + H2O <=> (2S,4S)-4-Hydroxy-2,3,4,5-tetrahydrodipicolinate + NADPH + H+ (R04199, EC 1.17.1.8). Catalysed by 4-hydroxy-tetrahydrodipicolinate reductase: dapB.
5. 2,3,4,5-Tetrahydrodipicolinate <=> LL-2,6-Diaminoheptanedioate. LL-2,6-Diaminoheptanedioate + 2-Oxoglutarate <=> 2,3,4,5-Tetrahydrodipicolinate + L-Glutamate + H2O (R07613, EC 2.6.1.83). Catalysed by LL-diaminopimelate aminotransferase: JOP69_09600.
6. LL-2,6-Diaminoheptanedioate <=> meso-2,6-Diaminoheptanedioate (R02735, EC 5.1.1.7). Catalysed by diaminopimelate epimerase: JOP69_00040.
7. meso-2,6-Diaminoheptanedioate <=> L-Lysine. meso-2,6-Diaminoheptanedioate <=> L-Lysine + CO2 (R00451, EC 4.1.1.20). Catalysed by diaminopimelate decarboxylase: lysA (JOP69_04160).

## Tryptophan biosynthesis, chorismate => tryptophan (module M00023, complete in this genome)
1. Chorismate <=> Anthranilate. Chorismate + Ammonia <=> Anthranilate + Pyruvate + H2O (R00985, EC 4.1.3.27). Catalysed by anthranilate synthase component I: JOP69_16365; anthranilate synthase component II: JOP69_16370. Alternatively: Chorismate + L-Glutamine <=> Anthranilate + Pyruvate + L-Glutamate (R00986, EC 4.1.3.27). Catalysed by anthranilate synthase component I: JOP69_16365; anthranilate synthase component II: JOP69_16370.
2. Anthranilate <=> N-(5-Phospho-D-ribosyl)anthranilate. N-(5-Phospho-D-ribosyl)anthranilate + Diphosphate <=> Anthranilate + 5-Phospho-alpha-D-ribose 1-diphosphate (R01073, EC 2.4.2.18). Catalysed by anthranilate phosphoribosyltransferase: trpD (JOP69_16375).
3. N-(5-Phospho-D-ribosyl)anthranilate <=> 1-(2-Carboxyphenylamino)-1-deoxy-D-ribulose 5-phosphate (R03509, EC 5.3.1.24). Catalysed by phosphoribosylanthranilate isomerase: JOP69_16385.
4. 1-(2-Carboxyphenylamino)-1-deoxy-D-ribulose 5-phosphate <=> Indoleglycerol phosphate. 1-(2-Carboxyphenylamino)-1-deoxy-D-ribulose 5-phosphate <=> Indoleglycerol phosphate + CO2 + H2O (R03508, EC 4.1.1.48). Catalysed by indole-3-glycerol phosphate synthase: trpC (JOP69_16380).
5. Indoleglycerol phosphate <=> L-Tryptophan. L-Serine + Indoleglycerol phosphate <=> L-Tryptophan + D-Glyceraldehyde 3-phosphate + H2O (R02722, EC 4.2.1.20). Catalysed by tryptophan synthase alpha chain: JOP69_16395; tryptophan synthase beta chain: trpB (JOP69_16390).

## Threonine biosynthesis, aspartate => homoserine => threonine (module M00018, complete in this genome)
1. L-Aspartate <=> 4-Phospho-L-aspartate. Reaction R00480 (JOP69_14260, thrA), as in step 1 of module M00527.
2. 4-Phospho-L-aspartate <=> L-Aspartate 4-semialdehyde. Reaction R02291 (JOP69_13015), as in step 2 of module M00527.
3. L-Aspartate 4-semialdehyde <=> L-Homoserine. L-Homoserine + NAD+ <=> L-Aspartate 4-semialdehyde + NADH + H+ (R01773, EC 1.1.1.3). Catalysed by bifunctional aspartokinase / homoserine dehydrogenase 1: thrA. Alternatively: L-Homoserine + NADP+ <=> L-Aspartate 4-semialdehyde + NADPH + H+ (R01775, EC 1.1.1.3). Catalysed by bifunctional aspartokinase / homoserine dehydrogenase 1: thrA.
4. L-Homoserine <=> O-Phospho-L-homoserine. ATP + L-Homoserine <=> ADP + O-Phospho-L-homoserine (R01771, EC 2.7.1.39). Catalysed by homoserine kinase: JOP69_10385.
5. O-Phospho-L-homoserine <=> L-Threonine. O-Phospho-L-homoserine + H2O <=> L-Threonine + Orthophosphate (R01466, EC 4.2.3.1). Catalysed by threonine synthase: thrC (JOP69_10390).

## Lycopene biosynthesis, geranylgeranyl-PP => lycopene (module M00097, complete in this genome)
1. Geranylgeranyl diphosphate <=> Prephytoene diphosphate. 2 Geranylgeranyl diphosphate <=> Diphosphate + Prephytoene diphosphate (R02065, EC 2.5.1.32). Catalysed by 15-cis-phytoene synthase: JOP69_05655.
2. Prephytoene diphosphate <=> 15-cis-Phytoene. Prephytoene diphosphate <=> Diphosphate + 15-cis-Phytoene (R04218, EC 2.5.1.32). Catalysed by 15-cis-phytoene synthase: JOP69_05655.
3. 15-cis-Phytoene <=> 15,9'-dicis-Phytofluene. Reaction R09653. No gene is listed for this step.
4. 15,9'-dicis-Phytofluene <=> 9,15,9'-tricis-zeta-Carotene. Reaction R09654. No gene is listed for this step.
5. 9,15,9'-tricis-zeta-Carotene <=> 9,9'-dicis-zeta-Carotene. Reaction R09655. No gene is listed for this step.
6. 9,9'-dicis-zeta-Carotene <=> 7,9,9'-tricis-Neurosporene. Reaction R09656. No gene is listed for this step.
7. 7,9,9'-tricis-Neurosporene <=> 7,9,7',9'-tetracis-Lycopene. Reaction R09658. No gene is listed for this step.
8. 7,9,7',9'-tetracis-Lycopene <=> Lycopene. Reaction R07512. No gene is listed for this step.
9. From the product of step 2: 15-cis-Phytoene <=> all-trans-Phytofluene. 15-cis-Phytoene + Acceptor <=> all-trans-Phytofluene + Reduced acceptor (R09692, EC 1.3.99.28, 1.3.99.29, 1.3.99.31). Catalysed by phytoene desaturase: JOP69_05660.
10. all-trans-Phytofluene <=> all-trans-zeta-Carotene. all-trans-Phytofluene + Acceptor <=> all-trans-zeta-Carotene + Reduced acceptor (R04787, EC 1.3.99.28, 1.3.99.29, 1.3.99.31). Catalysed by phytoene desaturase: JOP69_05660.
11. all-trans-zeta-Carotene <=> all-trans-Neurosporene. all-trans-zeta-Carotene + Reduced acceptor + Oxygen <=> all-trans-Neurosporene + 2 H2O + Acceptor (R04798, EC 1.3.99.26, 1.3.99.28, 1.3.99.31). Catalysed by phytoene desaturase: JOP69_05660.
12. all-trans-Neurosporene <=> Lycopene. all-trans-Neurosporene + Reduced acceptor + Oxygen <=> Lycopene + Acceptor + 2 H2O (R04800, EC 1.3.99.26, 1.3.99.31). Catalysed by phytoene desaturase: JOP69_05660.

## Leucine biosynthesis, 2-oxoisovalerate => 2-oxoisocaproate (module M00432, complete in this genome)
1. 3-Methyl-2-oxobutanoic acid + Acetyl-CoA <=> alpha-Isopropylmalate. alpha-Isopropylmalate + CoA <=> Acetyl-CoA + 3-Methyl-2-oxobutanoic acid + H2O (R01213, EC 2.3.3.13). Catalysed by 2-isopropylmalate synthase: JOP69_10370.
2. alpha-Isopropylmalate <=> (2R,3S)-3-Isopropylmalate. alpha-Isopropylmalate <=> 2-Isopropylmaleate + H2O (R03968, EC 4.2.1.33). Catalysed by 3-isopropylmalate/(R)-2-methylmalate dehydratase large subunit: leuC (JOP69_17300); 3-isopropylmalate/(R)-2-methylmalate dehydratase small subunit: leuD (JOP69_17310). Then: (2R,3S)-3-Isopropylmalate <=> 2-Isopropylmaleate + H2O (R04001, EC 4.2.1.33). Catalysed by 3-isopropylmalate/(R)-2-methylmalate dehydratase large subunit: leuC; 3-isopropylmalate/(R)-2-methylmalate dehydratase small subunit: leuD.
3. (2R,3S)-3-Isopropylmalate => 4-Methyl-2-oxopentanoate. (2R,3S)-3-Isopropylmalate + NAD+ <=> (2S)-2-Isopropyl-3-oxosuccinate + NADH + H+ (R04426, EC 1.1.1.85). Catalysed by 3-isopropylmalate dehydrogenase: leuB (JOP69_10365), leuB (JOP69_17320). Then: 4-Methyl-2-oxopentanoate + CO2 <=> (2S)-2-Isopropyl-3-oxosuccinate (R01652). Non-enzymatic.

## dTDP-L-Rha biosynthesis, Glc-1P => dTDP-L-Rha (module M00793, complete in this genome)
1. D-Glucose 1-phosphate <=> dTDP-glucose. dTTP + D-Glucose 1-phosphate <=> Diphosphate + dTDP-glucose (R02328, EC 2.7.7.24). Catalysed by glucose-1-phosphate thymidylyltransferase: JOP69_07420, rfbA (JOP69_13375), JOP69_13465.
2. dTDP-glucose <=> dTDP-4-oxo-6-deoxy-D-glucose. dTDP-glucose <=> dTDP-4-oxo-6-deoxy-D-glucose + H2O (R06513, EC 4.2.1.46). Catalysed by dTDP-glucose 4,6-dehydratase: rfbB (JOP69_13370).
3. dTDP-4-oxo-6-deoxy-D-glucose <=> dTDP-4-dehydro-beta-L-rhamnose (R06514, EC 5.1.3.13). Catalysed by dTDP-4-dehydrorhamnose 3,5-epimerase: rfbC (JOP69_13380).
4. dTDP-4-dehydro-beta-L-rhamnose <=> dTDP-L-rhamnose. dTDP-L-rhamnose + NADP+ <=> dTDP-4-dehydro-beta-L-rhamnose + NADPH + H+ (R02777, EC 1.1.1.133). Catalysed by dTDP-4-dehydrorhamnose reductase: JOP69_07670.

## C10-C20 isoprenoid biosynthesis, bacteria (module M00364, complete in this genome)
1. Dimethylallyl diphosphate + Isopentenyl diphosphate <=> Geranyl diphosphate. Dimethylallyl diphosphate + Isopentenyl diphosphate <=> Diphosphate + Geranyl diphosphate (R01658, EC 2.5.1.1). Catalysed by geranylgeranyl diphosphate synthase, type II: JOP69_16005.
2. Geranyl diphosphate + Isopentenyl diphosphate <=> trans,trans-Farnesyl diphosphate. Geranyl diphosphate + Isopentenyl diphosphate <=> Diphosphate + trans,trans-Farnesyl diphosphate (R02003, EC 2.5.1.10). Catalysed by geranylgeranyl diphosphate synthase, type II: JOP69_16005.
3. trans,trans-Farnesyl diphosphate + Isopentenyl diphosphate <=> Geranylgeranyl diphosphate. trans,trans-Farnesyl diphosphate + Isopentenyl diphosphate <=> Diphosphate + Geranylgeranyl diphosphate (R02061, EC 2.5.1.29). Catalysed by geranylgeranyl diphosphate synthase, type II: JOP69_16005.

## Cysteine biosynthesis, serine => cysteine (module M00021, complete in this genome)
1. L-Serine <=> O-Acetyl-L-serine. L-Serine + Acetyl-CoA <=> O-Acetyl-L-serine + CoA (R00586, EC 2.3.1.30). Catalysed by serine O-acetyltransferase: JOP69_15045.
2. O-Acetyl-L-serine + Hydrogen sulfide <=> L-Cysteine. O-Acetyl-L-serine + Hydrogen sulfide <=> L-Cysteine + Acetate (R00897, EC 2.5.1.47). Catalysed by cysteine synthase: cysK (JOP69_17590).

## Riboflavin biosynthesis, plants and bacteria, GTP => riboflavin/FMN/FAD (module M00125, partly present)
1. GTP <=> 2,5-Diamino-6-(5-phospho-D-ribosylamino)pyrimidin-4(3H)-one. GTP + 4 H2O <=> Formate + 2,5-Diamino-6-(5-phospho-D-ribosylamino)pyrimidin-4(3H)-one + 2 Orthophosphate (R00425, EC 3.5.4.25). Catalysed by GTP cyclohydrolase II: ribA (JOP69_10480); 3,4-dihydroxy 2-butanone 4-phosphate synthase / GTP cyclohydrolase II: ribB (JOP69_17640).
2. 2,5-Diamino-6-(5-phospho-D-ribosylamino)pyrimidin-4(3H)-one <=> 5-Amino-6-(5'-phosphoribosylamino)uracil. 2,5-Diamino-6-(5-phospho-D-ribosylamino)pyrimidin-4(3H)-one + H2O <=> 5-Amino-6-(5'-phosphoribosylamino)uracil + Ammonia (R03459, EC 3.5.4.26). Catalysed by diaminohydroxyphosphoribosylaminopyrimidine deaminase / 5-amino-6-(5-phosphoribosylamino)uracil reductase: ribD (JOP69_18605).
3. 5-Amino-6-(5'-phosphoribosylamino)uracil <=> 5-Amino-6-(5'-phospho-D-ribitylamino)uracil. 5-Amino-6-(5'-phospho-D-ribitylamino)uracil + NADP+ <=> 5-Amino-6-(5'-phosphoribosylamino)uracil + NADPH + H+ (R03458, EC 1.1.1.193). Catalysed by diaminohydroxyphosphoribosylaminopyrimidine deaminase / 5-amino-6-(5-phosphoribosylamino)uracil reductase: ribD.
4. 5-Amino-6-(5'-phospho-D-ribitylamino)uracil <=> 5-Amino-6-(1-D-ribitylamino)uracil. Reaction R07280. No gene is listed for this step.
5. New starting compound: D-Ribulose 5-phosphate <=> L-3,4-Dihydroxybutan-2-one 4-phosphate. D-Ribulose 5-phosphate <=> L-3,4-Dihydroxybutan-2-one 4-phosphate + Formate (R07281, EC 4.1.99.12). Catalysed by 3,4-dihydroxy 2-butanone 4-phosphate synthase: ribB (JOP69_11360); 3,4-dihydroxy 2-butanone 4-phosphate synthase / GTP cyclohydrolase II: ribB.
6. 5-Amino-6-(1-D-ribitylamino)uracil + L-3,4-Dihydroxybutan-2-one 4-phosphate <=> 6,7-Dimethyl-8-(D-ribityl)lumazine. 5-Amino-6-(1-D-ribitylamino)uracil + L-3,4-Dihydroxybutan-2-one 4-phosphate <=> 6,7-Dimethyl-8-(D-ribityl)lumazine + 2 H2O + Orthophosphate (R04457, EC 2.5.1.78). Catalysed by 6,7-dimethyl-8-ribityllumazine synthase: JOP69_05300.
7. 6,7-Dimethyl-8-(D-ribityl)lumazine <=> Riboflavin. 2 6,7-Dimethyl-8-(D-ribityl)lumazine <=> Riboflavin + 5-Amino-6-(1-D-ribitylamino)uracil (R00066, EC 2.5.1.9). Catalysed by riboflavin synthase: JOP69_16020.
8. Riboflavin <=> FMN. ATP + Riboflavin <=> ADP + FMN (R00549, EC 2.7.1.26). Catalysed by riboflavin kinase / FMN adenylyltransferase: JOP69_12110.
9. FMN <=> FAD. ATP + FMN <=> Diphosphate + FAD (R00161, EC 2.7.7.2). Catalysed by riboflavin kinase / FMN adenylyltransferase: JOP69_12110.

## Menaquinone biosynthesis, chorismate (+ polyprenyl-PP) => menaquinol (module M00116, partly present)
1. Chorismate <=> Isochorismate (R01717, EC 5.4.4.2). Catalysed by isochorismate synthase: JOP69_05200.
2. Isochorismate <=> 2-Succinyl-5-enolpyruvyl-6-hydroxy-3-cyclohexene-1-carboxylate. Isochorismate + 2-Oxoglutarate <=> 2-Succinyl-5-enolpyruvyl-6-hydroxy-3-cyclohexene-1-carboxylate + CO2 (R08165, EC 2.2.1.9). Catalysed by 2-succinyl-5-enolpyruvyl-6-hydroxy-3-cyclohexene-1-carboxylate synthase: menD (JOP69_17525).
3. 2-Succinyl-5-enolpyruvyl-6-hydroxy-3-cyclohexene-1-carboxylate <=> (1R,6R)-6-Hydroxy-2-succinylcyclohexa-2,4-diene-1-carboxylate. Reaction R08166. No gene is listed for this step.
4. (1R,6R)-6-Hydroxy-2-succinylcyclohexa-2,4-diene-1-carboxylate <=> 2-Succinylbenzoate. 2-Succinylbenzoate + H2O <=> (1R,6R)-6-Hydroxy-2-succinylcyclohexa-2,4-diene-1-carboxylate (R04031, EC 4.2.1.113). Catalysed by o-succinylbenzoate synthase: JOP69_06985.
5. 2-Succinylbenzoate <=> 2-Succinylbenzoyl-CoA. ATP + 2-Succinylbenzoate + CoA <=> AMP + Diphosphate + 2-Succinylbenzoyl-CoA (R04030, EC 6.2.1.26). Catalysed by o-succinylbenzoate---CoA ligase: JOP69_06975.
6. 2-Succinylbenzoyl-CoA <=> 1,4-Dihydroxy-2-naphthoyl-CoA. 2-Succinylbenzoyl-CoA <=> 1,4-Dihydroxy-2-naphthoyl-CoA + H2O (R07263, EC 4.1.3.36). Catalysed by naphthoate synthase: JOP69_17540.
7. 1,4-Dihydroxy-2-naphthoyl-CoA <=> 1,4-Dihydroxy-2-naphthoate. 1,4-Dihydroxy-2-naphthoyl-CoA + H2O <=> 1,4-Dihydroxy-2-naphthoate + CoA (R07262, EC 3.1.2.28). Catalysed by 1,4-dihydroxy-2-naphthoyl-CoA hydrolase: JOP69_05205.
8. 1,4-Dihydroxy-2-naphthoate + all-trans-Polyprenyl diphosphate <=> Demethylmenaquinol. all-trans-Polyprenyl diphosphate + 1,4-Dihydroxy-2-naphthoate <=> Demethylmenaquinol + Diphosphate + CO2 (R10757, EC 2.5.1.74). Catalysed by 1,4-dihydroxy-2-naphthoate polyprenyltransferase: menA (JOP69_07000).
9. Demethylmenaquinol <=> Menaquinol. Demethylmenaquinol + S-Adenosyl-L-methionine <=> Menaquinol + S-Adenosyl-L-homocysteine (R09736, EC 2.1.1.163). Catalysed by demethylmenaquinone methyltransferase / 2-methoxy-6-polyprenyl-1,4-benzoquinol methylase: ubiE (JOP69_14375).

## Siroheme biosynthesis, glutamyl-tRNA => siroheme (module M00846, partly present)
1. L-Glutamyl-tRNA(Glu) <=> (S)-4-Amino-5-oxopentanoate. Reaction R04109 (hemA), as in step 2 of module M00121.
2. (S)-4-Amino-5-oxopentanoate <=> 5-Aminolevulinate. Reaction R02272 (hemL), as in step 3 of module M00121.
3. 5-Aminolevulinate <=> Porphobilinogen. Reaction R00036 (hemB), as in step 4 of module M00121.
4. Porphobilinogen <=> Hydroxymethylbilane. Reaction R00084 (hemC), as in step 5 of module M00121.
5. Hydroxymethylbilane <=> Uroporphyrinogen III. Reaction R03165 (JOP69_11275), as in step 6 of module M00121.
6. Uroporphyrinogen III <=> Precorrin 2. 2 S-Adenosyl-L-methionine + Uroporphyrinogen III <=> 2 S-Adenosyl-L-homocysteine + Precorrin 2 (R03194, EC 2.1.1.107). Catalysed by uroporphyrin-III C-methyltransferase: cobA (JOP69_15025).
7. Precorrin 2 <=> Sirohydrochlorin. Precorrin 2 + NAD+ <=> Sirohydrochlorin + NADH + H+ (R03947, EC 1.3.1.76). Catalysed by precorrin-2 dehydrogenase: JOP69_15030.
8. Sirohydrochlorin <=> Siroheme. Reaction R02864. No gene is listed for this step.

## Shikimate pathway, phosphoenolpyruvate + erythrose-4P => chorismate (module M00022, partly present)
1. Phosphoenolpyruvate + D-Erythrose 4-phosphate <=> 2-Dehydro-3-deoxy-D-arabino-heptonate 7-phosphate. Reaction R01826. No gene is listed for this step.
2. 2-Dehydro-3-deoxy-D-arabino-heptonate 7-phosphate <=> 3-Dehydroquinate. 2-Dehydro-3-deoxy-D-arabino-heptonate 7-phosphate <=> 3-Dehydroquinate + Orthophosphate (R03083, EC 4.2.3.4). Catalysed by 3-dehydroquinate synthase: aroB (JOP69_01135).
3. 3-Dehydroquinate <=> 3-Dehydroshikimate. 3-Dehydroquinate <=> 3-Dehydroshikimate + H2O (R03084, EC 4.2.1.10). Catalysed by 3-dehydroquinate dehydratase II: aroQ (JOP69_00375).
4. 3-Dehydroshikimate <=> Shikimate. Reaction R02413. No gene is listed for this step.
5. Shikimate <=> Shikimate 3-phosphate. ATP + Shikimate <=> ADP + Shikimate 3-phosphate (R02412, EC 2.7.1.71). Catalysed by shikimate kinase: JOP69_05915.
6. Shikimate 3-phosphate <=> 5-O-(1-Carboxyvinyl)-3-phosphoshikimate. Phosphoenolpyruvate + Shikimate 3-phosphate <=> Orthophosphate + 5-O-(1-Carboxyvinyl)-3-phosphoshikimate (R03460, EC 2.5.1.19). Catalysed by 3-phosphoshikimate 1-carboxyvinyltransferase: JOP69_15340.
7. 5-O-(1-Carboxyvinyl)-3-phosphoshikimate <=> Chorismate. 5-O-(1-Carboxyvinyl)-3-phosphoshikimate <=> Chorismate + Orthophosphate (R01714, EC 4.2.3.5). Catalysed by chorismate synthase: aroC (JOP69_07555).

## Glyoxylate cycle (module M00012, partly present)
1. Acetyl-CoA + Oxaloacetate <=> Citrate. Citrate + CoA <=> Acetyl-CoA + H2O + Oxaloacetate (R00351, EC 2.3.3.1). Catalysed by citrate synthase: JOP69_16890.
2. Citrate <=> cis-Aconitate. Citrate <=> cis-Aconitate + H2O (R01325, EC 4.2.1.3). Catalysed by aconitate hydratase 2 / 2-methylisocitrate dehydratase: JOP69_04030; aconitate hydratase A / 2-methylisocitrate dehydratase: JOP69_04020.
3. cis-Aconitate <=> Isocitrate. Isocitrate <=> cis-Aconitate + H2O (R01900, EC 4.2.1.3). Catalysed by aconitate hydratase 2 / 2-methylisocitrate dehydratase: JOP69_04030; aconitate hydratase A / 2-methylisocitrate dehydratase: JOP69_04020.
4. Isocitrate <=> Glyoxylate. Reaction R00479. No gene is listed for this step.
5. Acetyl-CoA + Glyoxylate => (S)-Malate. Reaction R00472 or R00473 then R10612. No gene is listed for this step.
6. (S)-Malate <=> Oxaloacetate. (S)-Malate + NAD+ <=> Oxaloacetate + NADH + H+ (R00342, EC 1.1.1.37). Catalysed by malate dehydrogenase: mdh (JOP69_16305).

## Pantothenate biosynthesis, valine/L-aspartate => pantothenate (module M00119, partly present)
1. L-Valine <=> 3-Methyl-2-oxobutanoic acid. Reaction R01214 (JOP69_06030, JOP69_10090), as in step 5 of module M00019.
2. 3-Methyl-2-oxobutanoic acid <=> 2-Dehydropantoate. 5,10-Methylenetetrahydrofolate + 3-Methyl-2-oxobutanoic acid + H2O <=> Tetrahydrofolate + 2-Dehydropantoate (R01226, EC 2.1.2.11). Catalysed by 3-methyl-2-oxobutanoate hydroxymethyltransferase: panB (JOP69_12235).
3. 2-Dehydropantoate <=> (R)-Pantoate. Reaction R02472. No gene is listed for this step.
4. New starting compound: L-Aspartate <=> beta-Alanine. L-Aspartate <=> beta-Alanine + CO2 (R00489, EC 4.1.1.11). Catalysed by aspartate 1-decarboxylase: JOP69_11245.
5. (R)-Pantoate + beta-Alanine <=> Pantothenate. ATP + (R)-Pantoate + beta-Alanine <=> AMP + Diphosphate + Pantothenate (R02473, EC 6.3.2.1). Catalysed by pantoate--beta-alanine ligase: panC (JOP69_11240).

## C5 isoprenoid biosynthesis, mevalonate pathway (module M00095, partly present)
1. Acetyl-CoA <=> Acetoacetyl-CoA. 2 Acetyl-CoA <=> CoA + Acetoacetyl-CoA (R00238, EC 2.3.1.16, 2.3.1.9). Catalysed by acetyl-CoA C-acetyltransferase: JOP69_07315; acetyl-CoA acyltransferase: JOP69_08430.
2. Acetoacetyl-CoA + Acetyl-CoA <=> (S)-3-Hydroxy-3-methylglutaryl-CoA. Reaction R01978. No gene is listed for this step.
3. (S)-3-Hydroxy-3-methylglutaryl-CoA <=> (R)-Mevalonate. Reaction R02082. No gene is listed for this step.
4. (R)-Mevalonate <=> (R)-5-Phosphomevalonate. ATP + (R)-Mevalonate <=> ADP + (R)-5-Phosphomevalonate (R02245, EC 2.7.1.36). Catalysed by mevalonate kinase: JOP69_14215.
5. (R)-5-Phosphomevalonate <=> (R)-5-Diphosphomevalonate. Reaction R03245. No gene is listed for this step.
6. (R)-5-Diphosphomevalonate <=> Isopentenyl diphosphate. ATP + (R)-5-Diphosphomevalonate <=> ADP + Orthophosphate + Isopentenyl diphosphate + CO2 (R01121, EC 4.1.1.33). Catalysed by diphosphomevalonate decarboxylase: JOP69_14205.
7. Isopentenyl diphosphate <=> Dimethylallyl diphosphate (R01123, EC 5.3.3.2). Catalysed by isopentenyl-diphosphate Delta-isomerase: idi (JOP69_07150), JOP69_17205.

## Ornithine-ammonia cycle (module M00978, partly present)
1. Ammonia <=> L-Glutamine. ATP + L-Glutamate + Ammonia <=> ADP + Orthophosphate + L-Glutamine (R00253, EC 6.3.1.2). Catalysed by glutamine synthetase: JOP69_09110, JOP69_09115.
2. L-Glutamine <=> Carbamoyl phosphate. 2 ATP + L-Glutamine + HCO3- + H2O <=> 2 ADP + Orthophosphate + L-Glutamate + Carbamoyl phosphate (R00575, EC 6.3.5.5). Catalysed by carbamoyl-phosphate synthase large subunit: carB (JOP69_00615); carbamoyl-phosphate synthase small subunit: carA (JOP69_16880).
3. Carbamoyl phosphate <=> L-Citrulline. Reaction R01398. No gene is listed for this step.
4. L-Citrulline <=> N-(L-Arginino)succinate. ATP + L-Citrulline + L-Aspartate <=> AMP + Diphosphate + N-(L-Arginino)succinate (R01954, EC 6.3.4.5). Catalysed by argininosuccinate synthase: JOP69_05560.
5. N-(L-Arginino)succinate <=> L-Arginine. N-(L-Arginino)succinate <=> Fumarate + L-Arginine (R01086, EC 4.3.2.1). Catalysed by argininosuccinate lyase: argH (JOP69_05605).
6. L-Arginine <=> CO2 + Ammonia. Reaction R13308. No gene is listed for this step.

## Phenylalanine biosynthesis, chorismate => phenylpyruvate => phenylalanine (module M00024, partly present)
1. Chorismate <=> Prephenate (R01715, EC 5.4.99.5). Catalysed by chorismate mutase: JOP69_09590.
2. Prephenate <=> Phenylpyruvate. Prephenate <=> Phenylpyruvate + H2O + CO2 (R01373, EC 4.2.1.51). Catalysed by prephenate dehydratase: JOP69_09605.
3. Phenylpyruvate <=> L-Phenylalanine. L-Phenylalanine + 2-Oxoglutarate <=> Phenylpyruvate + L-Glutamate (R00694, EC 2.6.1.1, 2.6.1.9). Catalysed by aspartate aminotransferase: JOP69_00810, JOP69_16205; histidinol-phosphate aminotransferase: hisC.

## Trehalose biosynthesis, D-glucose-1P => trehalose (module M00565, partly present)
1. D-Glucose 1-phosphate <=> ADP-glucose. ATP + D-Glucose 1-phosphate <=> Diphosphate + ADP-glucose (R00948, EC 2.7.7.27). Catalysed by glucose-1-phosphate adenylyltransferase: JOP69_14615.
2. ADP-glucose <=> Amylose. ADP-glucose + Amylose <=> ADP + Amylose (R02421, EC 2.4.1.21). Catalysed by starch synthase: JOP69_11235.
3. Amylose <=> Starch (R02110, EC 2.4.1.18). Catalysed by 1,4-alpha-glucan branching enzyme: glgB (JOP69_14605).
4. Starch <=> Maltodextrin. Reaction R11261. No gene is listed for this step.
5. Maltodextrin <=> 1-alpha-D-[(1->4)-alpha-D-Glucosyl](n-1)-alpha-D-glucopyranoside. Reaction R01824. No gene is listed for this step.
6. 1-alpha-D-[(1->4)-alpha-D-Glucosyl](n-1)-alpha-D-glucopyranoside <=> alpha,alpha-Trehalose. Reaction R11256. No gene is listed for this step.

## Zeaxanthin biosynthesis, lycopene => beta-carotene => zeaxanthin (module M01045, partly present)
1. Lycopene <=> gamma-Carotene. Reaction R05341. No gene is listed for this step.
2. gamma-Carotene <=> beta-Carotene. Reaction R03824. No gene is listed for this step.
3. beta-Carotene <=> beta-Cryptoxanthin. beta-Carotene + 2 Reduced ferredoxin + H+ + Oxygen <=> beta-Cryptoxanthin + 2 Oxidized ferredoxin + H2O (R07558, EC 1.14.15.24). Catalysed by beta-carotene 3-hydroxylase: JOP69_05650.
4. beta-Cryptoxanthin <=> Zeaxanthin. beta-Cryptoxanthin + 2 Reduced ferredoxin + H+ + Oxygen <=> Zeaxanthin + 2 Oxidized ferredoxin + H2O (R07559, EC 1.14.15.24). Catalysed by beta-carotene 3-hydroxylase: JOP69_05650.

## Further reactions
3-Oxo-OPC8-CoA <=> OPC6-CoA. OPC6-CoA + Acetyl-CoA <=> CoA + 3-Oxo-OPC8-CoA (R07891, EC 2.3.1.16). Catalysed by acetyl-CoA acyltransferase: JOP69_08430.
3-Oxo-OPC6-CoA <=> OPC4-CoA. OPC4-CoA + Acetyl-CoA <=> CoA + 3-Oxo-OPC6-CoA (R07895, EC 2.3.1.16). Catalysed by acetyl-CoA acyltransferase: JOP69_08430.
3-Oxo-OPC4-CoA <=> (+)-7-Isojasmonic acid CoA. (+)-7-Isojasmonic acid CoA + Acetyl-CoA <=> CoA + 3-Oxo-OPC4-CoA (R07899, EC 2.3.1.16). Catalysed by acetyl-CoA acyltransferase: JOP69_08430.
(S)-3-Hydroxy-3-methylglutaryl-CoA <=> (R)-Mevalonate. (R)-Mevalonate + CoA + 2 NAD+ <=> (S)-3-Hydroxy-3-methylglutaryl-CoA + 2 NADH + 2 H+ (R02081, EC 1.1.1.88). Catalysed by hydroxymethylglutaryl-CoA reductase: JOP69_14140.
2-Phosphoglycolate <=> Glycolate. 2-Phosphoglycolate + H2O <=> Glycolate + Orthophosphate (R01334, EC 3.1.3.18). Catalysed by phosphoglycolate phosphatase: JOP69_12595.
Glycine <=> L-Serine. 5,10-Methylenetetrahydrofolate + Glycine + H2O <=> Tetrahydrofolate + L-Serine (R00945, EC 2.1.2.1). Catalysed by glycine hydroxymethyltransferase: JOP69_03065.
Hydroxypyruvate <=> D-Glycerate. D-Glycerate + NAD+ <=> Hydroxypyruvate + NADH + H+ (R01388, EC 1.1.1.29). Catalysed by glycerate dehydrogenase: JOP69_05640.
Glycine <=> Ammonia. Glycine + Tetrahydrofolate + NAD+ <=> 5,10-Methylenetetrahydrofolate + Ammonia + CO2 + NADH + H+ (R01221, EC 1.4.1.27). Catalysed by glycine cleavage system P protein (glycine dehydrogenase): gcvP (JOP69_08220); dihydrolipoyl dehydrogenase: lpdA (JOP69_10590), lpdA (JOP69_16965); glycine cleavage system T protein (aminomethyltransferase): gcvT (JOP69_02645); glycine cleavage system H protein: gcvH (JOP69_11075).
2-Methoxy-6-all-trans-polyprenyl-1,4-benzoquinol <=> 5-Methoxy-2-methyl-3-(all-trans-polyprenyl)benzene-1,4-diol. S-Adenosyl-L-methionine + 2-Methoxy-6-all-trans-polyprenyl-1,4-benzoquinol <=> S-Adenosyl-L-homocysteine + 5-Methoxy-2-methyl-3-(all-trans-polyprenyl)benzene-1,4-diol (R09737, EC 2.1.1.201). Catalysed by demethylmenaquinone methyltransferase / 2-methoxy-6-polyprenyl-1,4-benzoquinol methylase: ubiE.
D-Fructose 6-phosphate <=> D-Mannose 6-phosphate. D-Mannose 6-phosphate <=> D-Fructose 6-phosphate (R00772, EC 5.3.1.8). Catalysed by mannose-6-phosphate isomerase: JOP69_02395, manA (JOP69_04945).
D-Mannose 6-phosphate <=> D-Mannose 1-phosphate (R01818, EC 5.4.2.8). Catalysed by phosphomannomutase: glmM (JOP69_14725), glmM (JOP69_17095).
D-Glyceraldehyde 3-phosphate + Pyruvate <=> 1-Deoxy-D-xylulose 5-phosphate. Pyruvate + D-Glyceraldehyde 3-phosphate <=> 1-Deoxy-D-xylulose 5-phosphate + CO2 (R05636, EC 2.2.1.7). Catalysed by 1-deoxy-D-xylulose-5-phosphate synthase: dxs (JOP69_11000).
Anthraniloyl-CoA <=> 2-Methylquinolin-4-ol. Anthraniloyl-CoA + 2 Malonyl-CoA <=> 2-Methylquinolin-4-ol + 3 CO2 + 3 CoA (R12049, EC 2.3.1.-). Catalysed by acyl carrier protein: JOP69_11940, JOP69_12015, JOP69_16465.
